Model Exported from COBRA Toolbox (emilpaulitz/PCM): MetaCyc:L-histidine biosynthesis
Organism: an organism or community that the file does not name
10 reactions and 16 genes.

1. 1-(5-phospho-D-ribosyl)-ATP:diphosphate phospho-alpha-D-ribosyl-transferase (R01071), EC 2.4.2.17
   Diphosphate, Pyrophosphate + 1-(5-Phospho-D-ribosyl)-ATP <=> Adenosine 5-triphosphate + 6 H+, proton + 5-Phosphoribosyl 1-pyrophosphate  (chloroplast)
   Genes: LOC117927139 or lcl_NC_048442.1_prot_XP_034702445.1_240

2. L-histidinol:NAD+ oxidoreductase (R03012), EC 1.1.1.23
   Nicotinamide adenine dinucleotide + L-histidinol <=> Nicotinamide adenine dinucleotide - reduced + H+, proton + L-histidinal  (chloroplast)
   Genes: LOC117907361 or lcl_NC_048434.1_prot_XP_034683227.1_876 or lcl_NC_048434.1_prot_XP_034683228.1_877 or lcl_NC_048434.1_prot_XP_034683229.1_878 or lcl_NC_048434.1_prot_XP_034683230.1_879 or lcl_NC_048434.1_prot_XP_034683231.1_880 or lcl_NC_048448.1_prot_XP_034676760.1_1899 or lcl_NC_048448.1_prot_XP_034676761.1_1898 or lcl_NC_048448.1_prot_XP_034676763.1_1900 or lcl_NC_048448.1_prot_XP_034676764.1_1901 or lcl_NC_048448.1_prot_XP_034676765.1_1902

3. 5-Amino-2-oxopentanoate:2-oxoglutarate aminotransferase (R03243), EC 2.6.1.9
   alpha-Ketoglutarate, 2-Oxoglutarate + H+, proton + L-Histidinol phosphate <=> Glutamate + 3-(Imidazol-4-yl)-2-oxopropyl phosphate  (chloroplast)

4. L-histidinal:NAD+ oxidoreductase (R01163), EC 1.1.1.23
   H2O, water + Nicotinamide adenine dinucleotide + L-histidinal => Nicotinamide adenine dinucleotide - reduced + H+, proton + L-Histidine  (chloroplast)
   Genes: LOC117907361 or lcl_NC_048434.1_prot_XP_034683227.1_876 or lcl_NC_048434.1_prot_XP_034683228.1_877 or lcl_NC_048434.1_prot_XP_034683229.1_878 or lcl_NC_048434.1_prot_XP_034683230.1_879 or lcl_NC_048434.1_prot_XP_034683231.1_880 or lcl_NC_048448.1_prot_XP_034676760.1_1899 or lcl_NC_048448.1_prot_XP_034676761.1_1898 or lcl_NC_048448.1_prot_XP_034676763.1_1900 or lcl_NC_048448.1_prot_XP_034676764.1_1901 or lcl_NC_048448.1_prot_XP_034676765.1_1902

5. L-histidinol-phosphate phosphohydrolase (R03013), EC 3.1.3.15
   H2O, water + L-Histidinol phosphate => Orthophosphate + 2 H+, proton + L-histidinol  (chloroplast)

6. D-erythro-1-(Imidazol-4-yl)glycerol 3-phosphate hydro-lyase (R03457), EC 4.2.1.19
   D-erythro-1-(Imidazol-4-yl)glycerol 3-phosphate => H2O, water + 3-(Imidazol-4-yl)-2-oxopropyl phosphate  (chloroplast)

7. Phosphoribosyl-ATP pyrophosphohydrolase (R04035), EC 3.6.1.31
   H2O, water + 1-(5-Phospho-D-ribosyl)-ATP => Diphosphate, Pyrophosphate + 3 H+, proton + Phosphoribosyl-AMP  (chloroplast)

8. 1-(5-phospho-D-ribosyl)-AMP 1,6-hydrolase (R04037), EC 3.5.4.19
   H2O, water + Phosphoribosyl-AMP => 5-(5-Phospho-D-ribosylaminoformimino)-1-(5-phosphoribosyl)-imidazole-4-carboxamide  (chloroplast)

9. N-(5'-phospho-D-ribosylformimino)-5-amino-1- (5''-phospho-D-ribosyl)-4-imidazolecarboxamide ketol-isomerase; (R04640), EC 5.3.1.16
   5-(5-Phospho-D-ribosylaminoformimino)-1-(5-phosphoribosyl)-imidazole-4-carboxamide => N-(5'-Phospho-D-1'-ribulosylformimino)-5-amino-1-(5''-phospho-D-ribosyl)-4-imidazolecarboxamide  (chloroplast)
   Genes: LOC117919562 or lcl_NC_048438.1_prot_XP_034692617.1_1544

10. 5-[(5-phospho-1-deoxy-D-ribulos-1-ylamino)methylideneamino]-1-(5-phospho-beta-D-ribosyl)imidazole-4-carboxamide D-erythro-1-(imidazol-4-yl)glycerol 3-phosphate-lyase (L-glutamine-hydrolysing; 5-amino-1-(5-phospho-beta-D-ribosyl)imidazole-4-carboxamide-forming) (R04558), EC 4.3.2.10
   Glutamine + N-(5'-Phospho-D-1'-ribulosylformimino)-5-amino-1-(5''-phospho-D-ribosyl)-4-imidazolecarboxamide => Glutamate + 3 H+, proton + D-erythro-1-(Imidazol-4-yl)glycerol 3-phosphate + 5-amino-1-(5-phospho-D-ribosyl)imidazole-4-carboxamide  (chloroplast)
   Genes: lcl_NC_048449.1_prot_XP_034679373.1_794

Genes: LOC117927139, lcl_NC_048442.1_prot_XP_034702445.1_240, LOC117907361, lcl_NC_048434.1_prot_XP_034683227.1_876, lcl_NC_048434.1_prot_XP_034683228.1_877, lcl_NC_048434.1_prot_XP_034683229.1_878, lcl_NC_048434.1_prot_XP_034683230.1_879, lcl_NC_048434.1_prot_XP_034683231.1_880, lcl_NC_048448.1_prot_XP_034676760.1_1899, lcl_NC_048448.1_prot_XP_034676761.1_1898, lcl_NC_048448.1_prot_XP_034676763.1_1900, lcl_NC_048448.1_prot_XP_034676764.1_1901, lcl_NC_048448.1_prot_XP_034676765.1_1902, lcl_NC_048449.1_prot_XP_034679373.1_794, LOC117919562, lcl_NC_048438.1_prot_XP_034692617.1_1544